AGORA2 Helicobacter pylori Hp H 29: Sulfur metabolism
Organism: Helicobacter pylori Hp H 29
5 reactions and 7 genes.
Reactions are grouped by the subsystem they have in other AGORA2 strains.

1. S-Alkyl-L-cysteine S-oxide alkyl-sulfenate-lyase (ACOASL)
   S-Alkyl-L-cysteine S-oxide <-> 2-aminoacrylic acid + Alkyl sulfenate  (cytoplasm)
   Genes: WP_001242799.1

2. thiol-containing-reductant:hydroperoxide oxidoreductase (H2O2OR)
   2 Aryl thiol + Hydroperoxide <-> H2O + alcohol + Oxidized thiol-containing reductant (R-S-S-R)  (cytoplasm)
   Genes: WP_000412959.1

3. 2-mercaptoethanesulfonate,acetoacetate:NADP+ oxidoreductase (MESAAOR)
   Acetoacetate + Coenzyme M + NADP+ <-> CO2 + NADPH + 2-(2-Oxopropylthio)ethanesulfonate  (cytoplasm)
   Genes: WP_000564392.1

4. Thioredoxin reductase (EC 1.8.1.9) (TRDRr)
   H+ + NADPH + Oxidized thioredoxin <-> NADP+ + Reduced thioredoxin  (cytoplasm)
   Genes: AYS19_RS04360

5. Thiosulfate thiol sulfurtransferase (TSULST)
   2 Reduced glutathione + thiosulfate(2-) <-> Oxidized glutathione + Hydrogen sulfide + Sulfite  (cytoplasm)
   Genes: WP_001147599.1 or AYS19_RS01505 or AYS19_RS04945